# Triacylglycerol Degradation TG(18:1(11Z)/18:0/18:1(11Z)) (SMP0012915, PW013778)

Organism: Arabidopsis thaliana
Category: Metabolite Pathway / Metabolic

## Summary
In higher plants, the primary seed storage reserve is triacylglycerol rather than carbohydrates. Thus, triacylglycerol degradation is an important pathway from which plants obtain energy for growth. First, triacylglycerol lipase, an enzyme localized to the oil body (storage vacuole) membrane, catalyzes the conversion of a triglyceride into a 1,2-diglyceride. Second, the predicted enzyme diglyceride lipase (coloured orange in the image) is theorized to catalyze the conversion of a 1,2-diglyceride iinto a 2-acylglycerol. Third, a 2-acylglycerol is spontaneously converted into a 1-monoglyceride. Fourth, acylhydrolase catalyzes the conversion of a 1-monoglyceride into glycerol. Fifth, glycerol kinase catalyzes the conversion of glycerol into glycerol 3-phosphate. Sixth, glycerol-3-phosphate dehydrogenase (coloured dark green in the image), localized to the mitochondrial inner membrane, catalyzes the conversion of glycerol 3-phosphate into glycerone phosphate.

## Reactions and transport
1. Water + TG(18:1(11Z)/18:0/18:1(11Z))[iso3] => Hydrogen Ion + cis-Vaccenic acid + DG(18:1(11Z)/18:0/0:0); catalysed by triacylglycerol lipase (SDP1); EC 3.1.1.3
2. Water + DG(18:1(11Z)/18:0/0:0) => Hydrogen Ion + MG(0:0/18:0/0:0) + cis-Vaccenic acid; catalysed by diglyceride lipase (?); EC 3.1.1.34/3.1.1.79
3. MG(0:0/18:0/0:0) => MG(18:0/0:0/0:0); spontaneous
4. Water + MG(18:0/0:0/0:0) => Glycerol + Stearic acid + Hydrogen Ion; catalysed by acylhydrolase (DSEL); EC 3.1.1.23
5. Glycerol + Adenosine triphosphate <=> Adenosine diphosphate + Hydrogen Ion + Glycerol 3-phosphate; catalysed by glycerol kinase (NHO1); EC 2.7.1.30
6. Transport: Glycerol 3-phosphate [Cytosol] => Glycerol 3-phosphate [Mitochondrial Inner Membrane]; transporter: glycerol 3-phosphate transporter (?)
7. Glycerol 3-phosphate + an electron-transfer quinone => Glycerone phosphate + electron-transfer quinol; catalysed by glycerol-3-phosphate dehydrogenase (SDP6); EC 1.1.5.3

## Linked pathways
diacylglycerol and triacylglycerol biosynthesis via TG(18:1(11Z)/18:0/18:1(11Z))[iso3]

## Proteins
glycerol kinase (NHO1, Q9M8L4); acylhydrolase (DSEL, O49523); glycerol 3-phosphate transporter (?, Z0Z000); glycerol-3-phosphate dehydrogenase (SDP6, Q9SS48); diglyceride lipase (?, Z0Z000); triacylglycerol lipase (SDP1, Q9LZA6)

## Metabolites
Adenosine diphosphate; Adenosine triphosphate; DG(18:1(11Z)/18:0/0:0); Glycerol; Glycerol 3-phosphate; Glycerone phosphate; Hydrogen Ion; MG(0:0/18:0/0:0); MG(18:0/0:0/0:0); Stearic acid; TG(18:1(11Z)/18:0/18:1(11Z))[iso3]; Water; an electron-transfer quinone; cis-Vaccenic acid; electron-transfer quinol

## References
PMID 22303259, PMID 21477884, PMID 14756771, PMID 12586344, PMID 11130712, PMID 27862469, PMID 11130713